One subsystem of 2702.473 (emmamglass/bacterialvaginosis_interactions), a genome-scale metabolic model of Gardnerella vaginalis: 7 reactions and 6 genes.
The model file names no subsystems; reactions are grouped by the subsystem or pathway that their identifiers have in BiGG, VMH, KEGG or MetaCyc, so a group may be only a fragment of its pathway.
The model names genes by KEGG entries, such as gva:HMPREF0424_1234. These are probably homologs, not this organism's own genes.

1. 1.1.1.8-RXN, EC 1.1.1.94
   Glycerol-3-phosphate + NAD ⇌ Glycerone-phosphate + NADH + H+  (cytosol)
   Genes: gva:HMPREF0424_1234

2. Glycerol-3-Phosphate Dehydrogenase (Nad(P)+)-(Nadp), EC 1.1.1.94
   NADP + Glycerol-3-phosphate ⇌ NADPH + H+ + Glycerone-phosphate  (cytosol)
   Genes: gva:HMPREF0424_1234

3. CTP:phosphatidate cytidyltransferase, EC 2.7.7.41
   CTP + 1,2-diacyl-sn-glycerol 3-phosphate ⇌ CDP-diacylglycerol + PPi  (cytosol)
   Genes: gva:HMPREF0424_0805

4. Cdp-Diacylglycerol:Phosphatidylglycerol 3-Phosphatidyltransferase, EC 2.7.8.-
   Phosphatidylglycerol + CDP-diacylglycerol ⇌ Cardiolipin + CMP + H+  (cytosol)
   Genes: gva:HMPREF0424_0802

5. CDPdiacylglycerol:sn-glycerol-3-phosphate 3-phosphatidyltransferase, EC 2.7.8.5
   Glycerol-3-phosphate + CDP-diacylglycerol ⇌ Phosphatidylglycerophosphate + CMP + H+  (cytosol)
   Genes: gva:HMPREF0424_0840 or gva:HMPREF0424_1023

6. Phsophatidyl-L-serine carboxy-lyase, EC 4.1.1.65
   ps_BS + H+ ⇌ Phosphatidylethanolamine + CO2  (cytosol)
   Genes: ttl:TtJL18_0879

7. CTP:sn-glycerol-3-phosphate cytidylyltransferase, EC 2.7.7.39
   CTP + Glycerol-3-phosphate ⇌ CDPglycerol + PPi  (cytosol)

Subsystem: Glycerophospholipid metabolism